Salmonella_SEED_model (hariszaf/Salmonella-infantis-GEM): Flavonoid biosynthesis
Organism: an organism or community that the file does not name
6 reactions and 1 gene.
The model file names no subsystems; reactions are grouped by the subsystem or pathway that their identifiers have in BiGG, VMH, KEGG or MetaCyc, so a group may be only a fragment of its pathway.

reaction | equation | compartment | EC | gene rule | PMID
rxn07822_c0: flavonoid,NADPH:oxygen oxidoreductase (3'-hydroxylating) | NADPH + O2 + H+ + Garbanzol <-> H2O + NADP + Fustin | cytosol_0 | 1.14.13.21 | fig|6666666.963724.peg.2176 | -
rxn02239_c0: flavonoid,NADPH:oxygen oxidoreductase (3'-hydroxylating) | NADPH + O2 + H+ + Aromadendrin <-> H2O + NADP + Taxifolin | cytosol_0 | 1.14.13.21, 1.14.13.88 | fig|6666666.963724.peg.2176 | -
rxn07792_c0: flavonoid,NADPH:oxygen oxidoreductase (3'-hydroxylating) | NADPH + O2 + H+ + Liquiritigenin <-> H2O + NADP + Butin | cytosol_0 | 1.14.13.21 | fig|6666666.963724.peg.2176 | -
rxn01765_c0: flavonoid,NADPH:oxygen oxidoreductase (3'-hydroxylating) | NADPH + O2 + H+ + Naringenin <-> H2O + NADP + Eriodictyol | cytosol_0 | 1.14.13.21, 1.14.13.88 | fig|6666666.963724.peg.2176 | -
rxn04392_c0: flavonoid,NADPH:oxygen oxidoreductase (3'-hydroxylating) | NADPH + O2 + H+ + Apigenin <-> H2O + NADP + Luteolin | cytosol_0 | 1.14.13.21 | fig|6666666.963724.peg.2176 | -
rxn04393_c0: flavonoid,NADPH:oxygen oxidoreductase (3'-hydroxylating) | NADPH + O2 + Luteolin <-> H2O + NADP + Quercetin | cytosol_0 | 1.14.13.21 | fig|6666666.963724.peg.2176 | -